Vitamin B12 metabolism in Streptococcus pneumoniae EU NP05
Subsystem of AGORA2 Streptococcus pneumoniae EU NP05, a genome-scale metabolic model of Streptococcus pneumoniae EU NP05, version 2.01. It holds 11 reactions and 1 gene.

1. adenosylcobyric acid synthase (glutamine-hydrolysing) (ADCYRS), EC 6.3.5.10
   Adenosyl cobyrinate diamide + 4 ATP + 4 L-glutamine + 4 Water -> adenosyl-cobyric acid + 4 ADP + 4 L-glutamate + 4 proton + 4 hydrogenphosphate  (cytosol)
   Genes: 760881.3.1519.peg
   MetaNetX MNXR81554

2. Cobinamide adenyltransferase (CBIAT), EC 2.5.1.17
   ATP + Cobinamide + proton <-> Adenosyl cobinamide + triphosphate(5-)  (cytosol)
   MetaNetX MNXR81868

3. Adenosyl cobinamide kinase (ADOCBIK), EC 2.7.1.156
   Adenosyl cobinamide + ATP -> Adenosyl cobinamide phosphate + ADP + proton  (cytosol)
   MetaNetX MNXR81559

4. Adenosyl cobinamide phosphate guanyltransferase (ACBIPGT), EC 2.7.1.156
   Adenosyl cobinamide phosphate + GTP + proton -> Adenosine-GDP-cobinamide + Diphosphate  (cytosol)
   MetaNetX MNXR356

5. Adenosylcobalamin 5-phosphate synthase (ADOCBLS), EC 3.1.3.73
   Adenosine-GDP-cobinamide + N1-(alpha-D-ribosyl)-5,6-dimethylbenzimidazole -> Adenosylcobalamin + GMP + proton  (cytosol)
   MetaNetX MNXR81563

6. Oxygen Independent coproporphyrinogen-III oxidase (CPPPGO2), EC 1.3.99.22
   2 S-Adenosyl-L-methionine + Coproporphyrinogen III -> 2 Carbon dioxide + 2 5-Deoxyadenosine + 2 L-methionine + Protoporphyrinogen IX  (cytosol)
   MetaNetX MNXR1273

7. protoporphyrinogen oxidase (anaerobic) (PPPGO3), EC 1.3.3.4
   3 Fumarate + Protoporphyrinogen IX -> Protoporphyrin + 3 Succinate  (cytosol)
   MetaNetX MNXR69778

8. alpha-ribazole 5-phosphate phosphatase (RZ5PP), EC 3.1.3.-
   N1-(5-Phospho-alpha-D-ribosyl)-5,6-dimethylbenzimidazole + Water -> hydrogenphosphate + N1-(alpha-D-ribosyl)-5,6-dimethylbenzimidazole  (cytosol)
   MetaNetX MNXR4671

9. uroporphyrinogen methyltransferase (UPP3MT), EC 2.1.1.107
   2 S-Adenosyl-L-methionine + Uroporphyrinogen III -> 2 S-Adenosyl-L-homocysteine + dihydrosirohydrochlorin + proton  (cytosol)
   MetaNetX MNXR5286

10. sirohydrochlorin dehydrogenase (NAD) (SHCHD2), EC 1.3.1.76, 2.1.1.107
   dihydrosirohydrochlorin + Nicotinamide adenine dinucleotide -> proton + Nicotinamide adenine dinucleotide - reduced + sirohydrochlorin  (cytosol)
   MetaNetX MNXR69898

11. sirohydrochlorin ferrochelatase (SHCHF), EC 2.1.1.107, 1.3.1.76, 4.99.1.4
   Fe2+ + sirohydrochlorin -> 3 proton + Siroheme  (cytosol)
   MetaNetX MNXR69900